One subsystem of SRR9274917.asm1 (Gibbons-Lab/2021_microbiome_course_data), a genome-scale metabolic model of an organism or community that the file does not name: 3 reactions and 4 genes.
The model file names no subsystems; reactions are grouped by the subsystem or pathway that their identifiers have in BiGG, VMH, KEGG or MetaCyc, so a group may be only a fragment of its pathway.

- L 2 Aminoadipate 6 semialdehyde + H2O + NAD+ → L 2 Aminoadipate + 2 H+ + NADH in the cytosol. L-aminoadipate-semialdehyde dehydrogenase (NADH) (EC 1.2.1.31), no gene assigned.
- 2 Oxoadipate + L-Glutamate ⇌ L 2 Aminoadipate + 2-Oxoglutarate in the cytosol. 2 aminoadipate transaminase (EC 2.6.1.39), encoded by k141_110_66 or k141_34_16 or k141_91_14.
- ATP + CoA + Glutarate → ADP + Glutaryl-CoA mitochondria + Phosphate in the cytosol. Glutaryl-CoA synthetase (EC 6.2.1.6), encoded by k141_89_6.

Subsystem: Lysine metabolism